N10-formyl-tetrahydrofolate biosynthesis in an organism or community that the file does not name
Subsystem of Generated by homology with MetaCyc database (JunGeng/Microbiota-D3), a genome-scale metabolic model of an organism or community that the file does not name. It holds 6 reactions and 5 genes.

reaction | equation | compartment | EC | gene rule | PMID
cob(I)alamin-dependent methionine synthase | 5-METHYL-THF-GLU-N + L-homocysteine => L-methionine + H4PteGlun | system | 2.1.1.13 | WP_004844944.1 | -
serine hydroxymethyltransferase;5,10-methylenetetrahydrofolate:glycine hydroxymethyltransferase | L-serine + H4PteGlun <=> glycine + (-)CH2H4folate + H2O | system | 2.1.2.1 | WP_009242213.1 | -
5,10-methylenetetrahydrofolate reductase;methylene tetrahydrofolate reductase | (-)CH2H4folate + NADH + H+ => 5-METHYL-THF-GLU-N + NAD+ | system | 1.5.1.20 | WP_004844942.1 | -
dTMP synthase;thymidylate synthase;5,10-methylenetetrahydrofolate:dUMP C-methyltransferase | dUMP + (-)CH2H4folate => DIHYDROFOLATE-GLU-N + dTMP | system | 2.1.1.45 | WP_009320992.1 | -
NADP-dependent methylene tetrahydrofolate dehydrogenase;NADP+-dependent methylenetetrahydrofolate dehydrogenase;NADP-dependent methylenetetrahydrofolate dehydrogenase;5,10-methylenetetrahydrofolate:NADP+ oxidoreductase | (-)CH2H4folate + NADP+ <=> 5-10-METHENYL-THF-GLU-N + NADPH | system | 1.5.1.5 | WP_004847804.1 | -
methenyl tetrahydrofolate cyclohydrolase;methenyltetrahydrofolate cyclohydrolase;5,10-methenyltetrahydrofolate 5-hydrolase (decyclizing);5,10-methenyl-tetrahydropteroyl-[gamma-Glu] 5-hydrolase (decyclizing) | 5-10-METHENYL-THF-GLU-N + H2O <=> FORMYL-THF-GLU-N + H+ | system | 3.5.4.9 | WP_004847804.1 | -